De Novo Triacylglycerol Biosynthesis TG(24:0/16:0/22:2(13Z,16Z)) (SMP0020126, PW021001)

Organism: Homo sapiens
Category: Metabolic

Description
A triglyceride (TG, triacylglycerol, TAG, or triacylglyceride) is an ester derived from glycerol and three fatty acids. Triglycerides are the main constituents of body fat in humans and other animals, as well as vegetable fat. They are also present in the blood to enable the bidirectional transference of adipose fat and blood glucose from the liver, and are a major component of human skin oils. (Wikipedia) De novo biosynthesis of triglycerides is also known as the phosphatidic acid pathway, and it is mainly associated with the liver and adipose tissue. All membrane-localized enzymes are coloured dark green in the image. First, dihydroxyacetone phosphate (or glycerone phosphate) from glycolysis is used by the cytosolic enzyme glycerol-3-phosphate dehydrogenase [NAD(+)] to synthesize sn-glycerol 3-phosphate. Second, the mitochondrial outer membrane enzyme glycerol-3-phosphate acyltransferase esterifies an acyl-group to the sn-1 position of sn-glycerol 3-phosphate to form 1-acyl-sn-glycerol 3-phosphate (lysophosphatidic acid or LPA). The next three steps are localized to the endoplasmic reticulum membrane. The enzyme 1-acyl-sn-glycerol-3-phosphate acyltransferase converts LPA into phosphatidic acid (1,2-diacyl-sn-glycerol 3-phosphate) by esterifying an acyl-group to the sn-2 position of the glycerol backbone. Next, magnesium-dependent phosphatidate phosphatase catalyzes the conversion of phosphatidic acid into diacylglycerol. Last, the enzyme diacylglycerol O-acyltransferase synthesizes triacylglycerol from diacylglycerol and a fatty acyl-CoA.

Reactions and transport
1. NADH + Dihydroxyacetone phosphate + Hydrogen Ion => NAD + Glycerol 3-phosphate; catalysed by Glycerol-3-phosphate dehydrogenase [NAD(+)], cytoplasmic (GPD1)
2. Tetracosanoyl-CoA + Glycerol 3-phosphate => Coenzyme A + LPA(24:0/0:0); catalysed by Glycerol-3-phosphate acyltransferase 1, mitochondrial (GPAM)
3. Palmityl-CoA + LPA(24:0/0:0) => Coenzyme A + PA(24:0/16:0); catalysed by 1-acyl-sn-glycerol-3-phosphate acyltransferase alpha (AGPAT1)
4. Water + PA(24:0/16:0) => Phosphate + DG(24:0/16:0/0:0); catalysed by Phosphatidate phosphatase LPIN1 (LPIN1)
5. Docosadienoyl-CoA + DG(24:0/16:0/0:0) => Coenzyme A + TG(24:0/16:0/22:2(13Z,16Z)); catalysed by Diacylglycerol O-acyltransferase 1 (DGAT1)

Linked pathways
Glycolysis via Dihydroxyacetone phosphate

Proteins
Glycerol-3-phosphate acyltransferase 1, mitochondrial (GPAM, Q9HCL2); Glycerol-3-phosphate dehydrogenase [NAD(+)], cytoplasmic (GPD1, P21695); 1-acyl-sn-glycerol-3-phosphate acyltransferase alpha (AGPAT1, Q99943); Diacylglycerol O-acyltransferase 1 (DGAT1, O75907); Phosphatidate phosphatase LPIN1 (LPIN1, Q14693)

Metabolites
Coenzyme A; DG(24:0/16:0/0:0); Dihydroxyacetone phosphate; Docosadienoyl-CoA; Glycerol 3-phosphate; Hydrogen Ion; LPA(24:0/0:0); NAD; NADH; PA(24:0/16:0); Palmityl-CoA; Phosphate; TG(24:0/16:0/22:2(13Z,16Z)); Tetracosanoyl-CoA; Water

References
PMID 18238778, PMID 21873652, PMID 16214399, PMID 8944226, PMID 24549054, PMID 7772607, PMID 14702039, PMID 17974005